1,4-dichlorobenzene degradation in an organism or community that the file does not name
Subsystem of GCA_000297775.1 (dienerlab/2026_strain_course), a genome-scale metabolic model of an organism or community that the file does not name. It holds 3 reactions and 2 genes.

reaction | equation | compartment | EC | gene rule | PMID
3-oxoadipate:NAD+ oxidoreductase | H+ + NADH + Maleylacetate -> NAD + 3-Oxoadipate | cytosol | 1.3.1.32 | JH815515_1_68 or JH815516_1_188 | -
3-oxoadipate:NADP+ oxidoreductase | H+ + NADPH + Maleylacetate -> NADP + 3-Oxoadipate | cytosol | 1.3.1.32 | JH815515_1_68 or JH815516_1_188 | -
maleylacetate reductase | H+ + NADH + 5-Methylmaleylacetate -> NAD + 2-Methyl-3-oxoadipate | cytosol | 1.3.1.32 | JH815515_1_68 or JH815516_1_188 | -

Genes: JH815515_1_68, JH815516_1_188